A KEGG organism pathway
Organism: Streptococcus thermophilus LMG 18311 (Prokaryotes > Bacteria > Bacilli > Streptococcus)
The steps and any description are KEGG's general ones. This genome's genes are matched to them by orthology.

## Reaction sequence 1
(1) alpha-D-Glucose => alpha-D-Glucose 6-phosphate. ATP + alpha-D-Glucose <=> ADP + alpha-D-Glucose 6-phosphate (R01786, EC 2.7.1.2). Catalysed by glucokinase: glcK (stu0728).
(2) alpha-D-Glucose 6-phosphate <=> D-Fructose 6-phosphate (R13199, EC 5.3.1.9). Catalysed by glucose-6-phosphate isomerase: pgi (stu0194).
(3) D-Fructose 6-phosphate => D-Fructose 1,6-bisphosphate. ATP + D-Fructose 6-phosphate <=> ADP + D-Fructose 1,6-bisphosphate (R00756, EC 2.7.1.11). Catalysed by 6-phosphofructokinase 1: pfk (stu1197).
(4) D-Fructose 1,6-bisphosphate <=> Glycerone phosphate + D-Glyceraldehyde 3-phosphate (R01068, EC 4.1.2.13). Catalysed by fructose-bisphosphate aldolase, class II: fba (stu1899).
(5) Glycerone phosphate <=> D-Glyceraldehyde 3-phosphate. D-Glyceraldehyde 3-phosphate <=> Glycerone phosphate (R01015, EC 5.3.1.1). Catalysed by triosephosphate isomerase (TIM): tpi (stu0488).
(6) D-Glyceraldehyde 3-phosphate <=> 3-Phospho-D-glyceroyl phosphate. D-Glyceraldehyde 3-phosphate + Orthophosphate + NAD+ <=> 3-Phospho-D-glyceroyl phosphate + NADH + H+ (R01061, EC 1.2.1.12). Catalysed by glyceraldehyde 3-phosphate dehydrogenase (phosphorylating): gapA1 (stu1788).
(7) 3-Phospho-D-glyceroyl phosphate <=> 3-Phospho-D-glycerate. ATP + 3-Phospho-D-glycerate <=> ADP + 3-Phospho-D-glyceroyl phosphate (R01512, EC 2.7.2.3). Catalysed by phosphoglycerate kinase: pgk (stu1782).
(8) 3-Phospho-D-glycerate <=> 2-Phospho-D-glycerate. 2-Phospho-D-glycerate <=> 3-Phospho-D-glycerate (R01518, EC 5.4.2.11). Catalysed by 2,3-bisphosphoglycerate-dependent phosphoglycerate mutase: gpmA (stu1204).
(9) 2-Phospho-D-glycerate <=> Phosphoenolpyruvate. 2-Phospho-D-glycerate <=> Phosphoenolpyruvate + H2O (R00658, EC 4.2.1.11). Catalysed by enolase 1/2/3: eno (stu0635).
(10) Phosphoenolpyruvate => Pyruvate. ATP + Pyruvate <=> ADP + Phosphoenolpyruvate (R00200, EC 2.7.1.40). Catalysed by pyruvate kinase: pyk (stu1196).

## Reaction sequence 2
(1) 3-Phospho-D-glycerate => 3-Phosphonooxypyruvate. 3-Phospho-D-glycerate + NAD+ <=> 3-Phosphonooxypyruvate + NADH + H+ (R01513, EC 1.1.1.95). Catalysed by D-3-phosphoglycerate dehydrogenase / 2-oxoglutarate reductase: serA (stu1527).
(2) 3-Phosphonooxypyruvate => O-Phospho-L-serine. O-Phospho-L-serine + 2-Oxoglutarate <=> 3-Phosphonooxypyruvate + L-Glutamate (R04173, EC 2.6.1.52). Catalysed by phosphoserine aminotransferase: serC (stu1529).
(3) O-Phospho-L-serine => L-Serine. O-Phospho-L-serine + H2O <=> L-Serine + Orthophosphate (R00582, EC 3.1.3.3). Catalysed by phosphoserine phosphatase: serB (stu1519).

## Reaction sequence 3
(1) Oxaloacetate + Acetyl-CoA <=> Citrate. Citrate + CoA <=> Acetyl-CoA + H2O + Oxaloacetate (R00351, EC 2.3.3.5). Catalysed by 2-methylcitrate synthase: gltA (stu1267).
(2) Citrate => Isocitrate. Citrate <=> cis-Aconitate + H2O (R01325, EC 4.2.1.3). Catalysed by aconitate hydratase A / 2-methylisocitrate dehydratase: citB (stu1268). Then: Isocitrate <=> cis-Aconitate + H2O (R01900, EC 4.2.1.3). Catalysed by aconitate hydratase A / 2-methylisocitrate dehydratase: citB. Alternatively: Citrate <=> Isocitrate (R01324, EC 4.2.1.3). Catalysed by aconitate hydratase A / 2-methylisocitrate dehydratase: citB.
(3) Isocitrate => 2-Oxoglutarate. Isocitrate + NADP+ <=> Oxalosuccinate + NADPH + H+ (R01899, EC 1.1.1.42). Catalysed by isocitrate dehydrogenase: icd (stu1266). Then: Oxalosuccinate <=> 2-Oxoglutarate + CO2 (R00268, EC 1.1.1.42). Catalysed by isocitrate dehydrogenase: icd. Alternatively: Isocitrate + NADP+ <=> 2-Oxoglutarate + CO2 + NADPH + H+ (R00267, EC 1.1.1.42). Catalysed by isocitrate dehydrogenase: icd.

## Reaction sequence 4
(1) L-Serine => O-Acetyl-L-serine. L-Serine + Acetyl-CoA <=> O-Acetyl-L-serine + CoA (R00586, EC 2.3.1.30). Catalysed by serine O-acetyltransferase: cysE1 (stu0083), cysE2 (stu0848), eps4 (stu1103).
(2) O-Acetyl-L-serine + Hydrogen sulfide => L-Cysteine. O-Acetyl-L-serine + Hydrogen sulfide <=> L-Cysteine + Acetate (R00897, EC 2.5.1.47). Catalysed by cysteine synthase: cysM1 (stu0366), cysM2 (stu0846).

## Reaction sequence 5
(1) Acetyl-CoA <=> Acetyl phosphate. Acetyl-CoA + Orthophosphate <=> CoA + Acetyl phosphate (R00230, EC 2.3.1.8). Catalysed by phosphate acetyltransferase: pta (stu1455).
(2) Acetyl phosphate <=> Acetate. ATP + Acetate <=> ADP + Acetyl phosphate (R00315, EC 2.7.2.1). Catalysed by acetate kinase: ackA (stu1857).

## Reaction sequence 6 (genes listed for only part of it)
(1) CO2 + D-Ribulose 1,5-bisphosphate => 3-Phospho-D-glycerate. Reaction R00024. No gene is listed for this step.
(2) 3-Phospho-D-glycerate <=> 3-Phospho-D-glyceroyl phosphate. Reaction R01512 (pgk), as in step 7 of reaction sequence 1.
(3) 3-Phospho-D-glyceroyl phosphate <=> D-Glyceraldehyde 3-phosphate. Reaction R01061 (gapA1), as in step 6 of reaction sequence 1.
(4) D-Glyceraldehyde 3-phosphate <=> Glycerone phosphate. Reaction R01015 (tpi), as in step 5 of reaction sequence 1.
(5) D-Glyceraldehyde 3-phosphate + Glycerone phosphate <=> D-Fructose 1,6-bisphosphate. Reaction R01068 (fba), as in step 4 of reaction sequence 1.
(6) D-Fructose 1,6-bisphosphate => D-Fructose 6-phosphate. Reaction R00762. No gene is listed for this step.
(7) D-Fructose 6-phosphate + D-Glyceraldehyde 3-phosphate <=> D-Erythrose 4-phosphate + D-Xylulose 5-phosphate (R01067, EC 2.2.1.1). Catalysed by transketolase: tkt (stu0312).
(8) D-Erythrose 4-phosphate + Glycerone phosphate => Sedoheptulose 1,7-bisphosphate. Sedoheptulose 1,7-bisphosphate <=> Glycerone phosphate + D-Erythrose 4-phosphate (R01829, EC 4.1.2.13). Catalysed by fructose-bisphosphate aldolase, class II: fba.
(9) From the product of step 7: D-Erythrose 4-phosphate + D-Fructose 6-phosphate <=> Sedoheptulose 7-phosphate + D-Glyceraldehyde 3-phosphate. Reaction R08575. No gene is listed for this step.
(10) From the product of step 8: Sedoheptulose 1,7-bisphosphate => Sedoheptulose 7-phosphate. Reaction R01845. No gene is listed for this step.
(11) Sedoheptulose 7-phosphate + D-Glyceraldehyde 3-phosphate <=> D-Ribose 5-phosphate + D-Xylulose 5-phosphate (R01641, EC 2.2.1.1). Catalysed by transketolase: tkt.
(12) D-Ribose 5-phosphate <=> D-Ribulose 5-phosphate (R01056, EC 5.3.1.6). Catalysed by ribose 5-phosphate isomerase A: rpiA (stu1121).
(13) From the product of step 11: D-Xylulose 5-phosphate <=> D-Ribulose 5-phosphate. D-Ribulose 5-phosphate <=> D-Xylulose 5-phosphate (R01529, EC 5.1.3.1). Catalysed by ribulose-phosphate 3-epimerase: rpe (stu1797).
(14) D-Ribulose 5-phosphate => D-Ribulose 1,5-bisphosphate. Reaction R01523. No gene is listed for this step.

## Further reactions
* Acetyl-CoA => Malonyl-CoA. ATP + Acetyl-CoA + HCO3- <=> ADP + Orthophosphate + Malonyl-CoA (R00742, EC 6.4.1.2). Catalysed by acetyl-CoA carboxylase, biotin carboxylase subunit: accC (stu0391); acetyl-CoA carboxylase carboxyl transferase subunit alpha: accA (stu0393); acetyl-CoA carboxylase carboxyl transferase subunit beta: accD (stu0392); acetyl-CoA carboxylase biotin carboxyl carrier protein: accB (stu0389).
* Phosphoenolpyruvate => Oxaloacetate. Orthophosphate + Oxaloacetate <=> H2O + Phosphoenolpyruvate + CO2 (R00345, EC 4.1.1.31). Catalysed by phosphoenolpyruvate carboxylase: ppc (stu0718).
* Glycine => L-Serine. 5,10-Methylenetetrahydrofolate + Glycine + H2O <=> Tetrahydrofolate + L-Serine (R00945, EC 2.1.2.1). Catalysed by glycine hydroxymethyltransferase: glyA (stu0755).
* Glycine => Ammonia. Glycine + Tetrahydrofolate + NAD+ <=> 5,10-Methylenetetrahydrofolate + Ammonia + CO2 + NADH + H+ (R01221, EC 1.4.1.27). Catalysed by dihydrolipoyl dehydrogenase: acoL (stu1048).
* Formate + Tetrahydrofolate => 10-Formyltetrahydrofolate. Tetrahydrofolate + Formate + ATP <=> ADP + Orthophosphate + 10-Formyltetrahydrofolate (R00943, EC 6.3.4.3). Catalysed by formate--tetrahydrofolate ligase: fhs (stu0791).
* 10-Formyltetrahydrofolate => 5,10-Methenyltetrahydrofolate. 5,10-Methenyltetrahydrofolate + H2O <=> 10-Formyltetrahydrofolate + H+ (R01655, EC 3.5.4.9). Catalysed by methylenetetrahydrofolate dehydrogenase (NADP+) / methenyltetrahydrofolate cyclohydrolase: folD (stu0611).
* 5,10-Methenyltetrahydrofolate => 5,10-Methylenetetrahydrofolate. 5,10-Methylenetetrahydrofolate + NADP+ <=> 5,10-Methenyltetrahydrofolate + NADPH (R01220, EC 1.5.1.5). Catalysed by methylenetetrahydrofolate dehydrogenase (NADP+) / methenyltetrahydrofolate cyclohydrolase: folD.
* 5,10-Methylenetetrahydrofolate => 5-Methyltetrahydrofolate. 5-Methyltetrahydrofolate + NAD+ <=> 5,10-Methylenetetrahydrofolate + NADH + H+ (R07168, EC 1.5.1.54). Catalysed by methylenetetrahydrofolate reductase (NADH): metF (stu0786).
* Dihydrolipoylprotein => Lipoylprotein. Dihydrolipoylprotein + NAD+ <=> Lipoylprotein + NADH + H+ (R03815, EC 1.8.1.4). Catalysed by dihydrolipoyl dehydrogenase: acoL.
* D-Ribose 5-phosphate <=> 5-Phospho-alpha-D-ribose 1-diphosphate. ATP + D-Ribose 5-phosphate <=> AMP + 5-Phospho-alpha-D-ribose 1-diphosphate (R01049, EC 2.7.6.1). Catalysed by ribose-phosphate pyrophosphokinase: prsA1 (stu0023), prsA2 (stu1460).
* (Z)-But-2-ene-1,2,3-tricarboxylate <=> (2S,3R)-3-Hydroxybutane-1,2,3-tricarboxylate. (2S,3R)-3-Hydroxybutane-1,2,3-tricarboxylate <=> (Z)-But-2-ene-1,2,3-tricarboxylate + H2O (R04425, EC 4.2.1.99). Catalysed by aconitate hydratase A / 2-methylisocitrate dehydratase: citB.
* Pyruvate => Acetyl-CoA. Pyruvate + CoA + NAD+ <=> Acetyl-CoA + CO2 + NADH + H+ (R00209, EC 1.2.1.104). Catalysed by pyruvate dehydrogenase E1 component subunit alpha: acoA (stu1051); pyruvate dehydrogenase E1 component subunit beta: acoB (stu1050); dihydrolipoyl dehydrogenase: acoL; pyruvate dehydrogenase E2 component (dihydrolipoyllysine-residue acetyltransferase): acoC (stu1049).
* D-Glyceraldehyde 3-phosphate => 3-Phospho-D-glycerate. D-Glyceraldehyde 3-phosphate + NADP+ + H2O <=> 3-Phospho-D-glycerate + NADPH + H+ (R01058, EC 1.2.1.9). Catalysed by glyceraldehyde-3-phosphate dehydrogenase (NADP+): gapN (stu1263).
* 2-Oxoglutarate => Succinyl-CoA. 2-Oxoglutarate + CoA + NAD+ <=> Succinyl-CoA + CO2 + NADH + H+ (R08549, EC 1.2.1.105). Catalysed by dihydrolipoyl dehydrogenase: acoL.
* alpha-D-Glucose 6-phosphate <=> beta-D-Fructose 6-phosphate (R02740, EC 5.3.1.9). Catalysed by glucose-6-phosphate isomerase: pgi.
* L-Serine => Ammonia + Pyruvate. L-Serine <=> Pyruvate + Ammonia (R00220, EC 4.3.1.17, 4.3.1.19). Catalysed by L-serine dehydratase: sdaB (stu1316), sdaA (stu1317); threonine dehydratase: ilvA (stu0150).

The pathway described above: Carbon metabolism - Streptococcus thermophilus LMG 18311
KEGG pathway stl01200
Class: Pathway map

## Modules complete in this genome
* Serine biosynthesis, glycerate-3P => serine (M00020)
* Cysteine biosynthesis, serine => cysteine (M00021)
* Citrate cycle, first carbon oxidation, oxaloacetate => 2-oxoglutarate (M00010)
* Glycolysis, core module involving three-carbon compounds (M00002)
* PRPP biosynthesis, ribose-5P => PRPP (M00005)
* Glycolysis (Embden-Meyerhof pathway), glucose => pyruvate (M00001)
* Phosphate acetyltransferase-acetate kinase pathway, acetyl-CoA => acetate (M00579)
* Pyruvate oxidation, pyruvate => acetyl-CoA (M00307)
